Valine, leucine, and isoleucine metabolism in Prevotella pleuritidis JCM 14110
Subsystem of AGORA2 Prevotella pleuritidis JCM 14110, a genome-scale metabolic model of Prevotella pleuritidis JCM 14110, version 2.01. It holds 6 reactions and 2 genes.
Reactions are grouped by the subsystem they have in other AGORA2 strains.

- 2-Oxoglutarate + L-isoleucine <=> 3-methyl-2-oxopentanoate + L-glutamate in the cytoplasm. Isoleucine Transaminase (EC 2.6.1.42), encoded by JCM14110_RS08365.
- 3-methyl-2-oxopentanoate + CoA + NAD+ => 2-methylbutanoyl-CoA(4-) + CO2 + NADH in the cytoplasm. 2-oxoisovalerate dehydrogenase (acylating; 3-methyl-2-oxopentanoate) (EC 1.2.1.25), no gene assigned.
- 2-Oxoglutarate + L-leucine <=> 4-methyl-2-oxopentanoate + L-glutamate in the cytoplasm. Leucine Transaminase (EC 2.6.1.42, 2.6.1.6, 2.6.1.67), encoded by JCM14110_RS08365.
- 4-methyl-2-oxopentanoate + CoA + NAD+ <=> CO2 + Isovaleryl-CoA + NADH in the cytoplasm. 2-oxoisovalerate dehydrogenase (acylating; 4-methyl-2-oxopentaoate) (EC 1.2.1.25), no gene assigned.
- 2-Oxoglutarate + L-valine <=> 3-methyl-2-oxobutanoate + L-glutamate in the cytoplasm. Valine Transaminase (EC 2.6.1.42, 2.6.1.6), encoded by JCM14110_RS08365.
- H+ + (S)-methylmalonyl-CoA(5-) => CO2 + Propanoyl-CoA in the cytoplasm. Methylmalonyl Coenzyme A Decarboxylase (EC 4.1.1.9), encoded by JCM14110_RS01330.